Purine Degradation (SMP0465468)

Organism: Escherichia coli W
Category: Metabolite Pathway / Metabolic
Propagated by homology from SMP0001901

Description
Pseudouridine is phosphorylated by interacting with atp and a psuK resulting in the release of an ADP, a hydrogen ion and a pseudouridine 5'-phosphate. The latter compound then reacts with water through a pseudouridine 5'-phosphate glycosidase resulting in the release of a uracil and D-ribofuranose 5-phosphate

References
PMID 9278503, PMID 16738553, PMID 3076173, PMID 18591240